C_acetobutylicum (DriesClose/Validation-PaRMMoSaHN): gluconeogenesis I
Organism: an organism or community that the file does not name
20 reactions and 14 genes.

1. (S)-malate:NAD+ oxidoreductase (decarboxylating) (rxn00159_c0), EC 1.1.1.38
   NAD + L-Malate -> CO2 + Pyruvate + NADH  (cytosol)
   Genes: BCPNCO_08235 or BCPNCO_08270

2. ATP:pyruvate,water phosphotransferase (rxn00147_c0), EC 2.7.9.2
   H2O + Pyruvate + ATP -> Phosphate + 3 H+ + AMP + Phosphoenolpyruvate  (cytosol)

3. 2-phospho-D-glycerate hydro-lyase (phosphoenolpyruvate-forming) (rxn00459_c0), EC 4.2.1.11
   2-Phospho-D-glycerate <-> H2O + Phosphoenolpyruvate  (cytosol)
   Genes: BCPNCO_03815

4. oxaloacetate carboxy-lyase (pyruvate-forming) (rxn00162_c0), EC 1.1.1.38
   H+ + Oxaloacetate -> CO2 + Pyruvate  (cytosol)
   Genes: BCPNCO_13535 or BCPNCO_08235

5. D-Fructose-1,6-bisphosphate 1-phosphohydrolase (rxn00549_c0), EC 3.1.3.11
   H2O + D-fructose-1,6-bisphosphate -> Phosphate + D-fructose-6-phosphate  (cytosol)
   Genes: BCPNCO_05745

6. D-glucose-6-phosphate aldose-ketose-isomerase (rxn00558_c0), EC 5.3.1.9
   D-glucose-6-phosphate <-> D-fructose-6-phosphate  (cytosol)
   Genes: BCPNCO_13750

7. beta-D-Glucose 6-phosphate ketol-isomerase (rxn02380_c0), EC 5.3.1.9
   beta-D-Glucose 6-phosphate <-> D-fructose-6-phosphate  (cytosol)
   Genes: BCPNCO_13750

8. D-fructose-1,6-bisphosphate D-glyceraldehyde-3-phosphate-lyase (glycerone-phosphate-forming) (rxn00786_c0), EC 4.1.2.13, 4.1.2.7
   D-fructose-1,6-bisphosphate <-> Glycerone-phosphate + Glyceraldehyde3-phosphate  (cytosol)
   Genes: BCPNCO_04390 or BCPNCO_15090 or BCPNCO_19440

9. D-glyceraldehyde-3-phosphate aldose-ketose-isomerase (rxn00747_c0), EC 5.3.1.1
   Glyceraldehyde3-phosphate <-> Glycerone-phosphate  (cytosol)
   Genes: BCPNCO_03805

10. Sedoheptulose 1,7-bisphosphate D-glyceraldehyde-3-phosphate-lyase (rxn01334_c0), EC 4.1.2.13, 4.1.2.7
   Sedoheptulose 1,7-bisphosphate <-> Glycerone-phosphate + D-Erythrose4-phosphate  (cytosol)
   Genes: BCPNCO_04390 or BCPNCO_15090 or BCPNCO_19440

11. D-Fructose 1-phosphate D-glyceraldehyde-3-phosphate-lyase (rxn01870_c0), EC 4.1.2.13, 4.1.2.7
   D-fructose-1-phosphate <-> Glycerone-phosphate + D-Glyceraldehyde  (cytosol)
   Genes: BCPNCO_04390 or BCPNCO_15090 or BCPNCO_19440

12. beta-D-fructose-1,6-bisphosphate D-glyceraldehyde-3-phosphate-lyase (glycerone-phosphate-forming) (rxn15116_c0), EC 4.1.2.13, 4.1.2.7
   1,6-di-O-phosphonato-beta-D-fructofuranose <-> Glycerone-phosphate + Glyceraldehyde3-phosphate  (cytosol)
   Genes: BCPNCO_04390 or BCPNCO_15090 or BCPNCO_19440

13. D-Glyceraldehyde-3-phosphate:NAD+ oxidoreductase(phosphorylating) (rxn00781_c0), EC 1.2.1.12
   Phosphate + NAD + Glyceraldehyde3-phosphate <-> H+ + NADH + 1,3-Bisphospho-D-glycerate  (cytosol)
   Genes: BCPNCO_03795

14. ATP:3-phospho-D-glycerate 1-phosphotransferase (rxn01100_c0), EC 2.7.2.3
   3-Phosphoglycerate + ATP <-> ADP + 1,3-Bisphospho-D-glycerate  (cytosol)
   Genes: BCPNCO_03800

15. 2-Phospho-D-glycerate 2,3-phosphomutase (rxn01106_c0), EC 5.4.2.12
   2-Phospho-D-glycerate <-> 3-Phosphoglycerate  (cytosol)
   Genes: BCPNCO_03810 or BCPNCO_14045

16. alpha-D-Glucose 6-phosphate ketol-isomerase (rxn01977_c0), EC 5.3.1.9
   D-glucose-6-phosphate <-> beta-D-Glucose 6-phosphate  (cytosol)
   Genes: BCPNCO_13750

17. 3-Phospho-D-erythronate hydro-lyase (rxn02936_c0), EC 4.2.1.11
   3-Phospho-D-erythronate <-> H2O + Phosphoenol-4-deoxy-3-tetrulosonate  (cytosol)
   Genes: BCPNCO_03815

18. alpha-D-Glucose 6-phosphate ketol-isomerase (rxn15364_c0), EC 5.3.1.9
   6-O-phosphonato-alpha-D-glucopyranose <-> 6-O-phosphonato-beta-D-fructofuranose  (cytosol)
   Genes: BCPNCO_13750

19. beta-D-Fructose 1,6-bisphosphate 1-phosphohydrolase (rxn15494_c0), EC 3.1.3.11
   H2O + 1,6-di-O-phosphonato-beta-D-fructofuranose -> Phosphate + 6-O-phosphonato-beta-D-fructofuranose  (cytosol)
   Genes: BCPNCO_05745

20. Fructose-bisphosphatase (rxn33589_c0), EC 3.1.3.11
   H2O + 1,6-di-O-phosphonato-beta-D-fructofuranose -> Phosphate + D-fructose-6-phosphate  (cytosol)
   Genes: BCPNCO_05745

Genes: BCPNCO_08235, BCPNCO_08270, BCPNCO_13535, BCPNCO_03815, BCPNCO_05745, BCPNCO_13750, BCPNCO_03805, BCPNCO_03795, BCPNCO_04390, BCPNCO_15090, BCPNCO_19440, BCPNCO_03800, BCPNCO_03810, BCPNCO_14045